Methionine and cysteine metabolism in Acidaminococcus intestini
Subsystem of panAcidaminococcus_sp_D21 (opencobra/cobratoolbox), a genome-scale metabolic model of Acidaminococcus intestini. It holds 15 reactions and 10 genes.

1. homoserine O-trans-acetylase (HSERTA), EC 2.3.1.31
   Acetyl-CoA + L-homoserine <=> O-Acetyl-L-homoserine + CoA  (cytosol)

2. O-acetylhomoserine (thiol)-lyase (AHSERL2), EC 2.5.1.49
   O-Acetyl-L-homoserine + Hydrogen sulfide => Acetate + H+ + L-homocysteine  (cytosol)
   Genes: 563191.3.peg.880

3. O-Acetyl-L-homoserine acetate-lyase (AHSERL3)
   O-Acetyl-L-homoserine + Reduced thioredoxin + thiosulfate(2-) <=> Acetate + H+ + L-homocysteine + Sulfite + Oxidized thioredoxin  (cytosol)
   Genes: 563191.3.peg.880

4. homocysteine S-methyltransferase (HCYSMT), EC 2.1.1, 2.1.1.10
   S-Adenosyl-L-methionine + L-homocysteine => S-Adenosyl-L-homocysteine + H+ + L-methionine  (cytosol)
   Genes: 563191.3.peg.1020

5. Methionine Adenosyltransferase (METAT), EC 2.5.1.6
   ATP + H2O + L-methionine => S-Adenosyl-L-methionine + phosphate + Diphosphate  (cytosol)
   Genes: 563191.3.peg.1504

6. Methionine Synthase (METS), EC 2.1.1.13
   5-Methyltetrahydrofolate + L-homocysteine => H+ + L-methionine + 5,6,7,8-Tetrahydrofolate  (cytosol)
   Genes: 563191.3.peg.2015

7. 5 methyltetrahydropteroyltriglutamate homocysteine S methyltransferase (MTHPTGHM)
   5 Methyltetrahydropteroyltri L glutamate + L-homocysteine => L-methionine + Tetrahydropteroyltri L glutamate  (cytosol)
   Genes: 563191.3.peg.543

8. O-Acetyl-L-homoserine succinate-lyase (adding cysteine) (METB1), EC 2.5.1.48
   O-Acetyl-L-homoserine + L-cysteine => Acetate + L-cystathionine + H+  (cytosol)
   Genes: 563191.3.peg.503

9. cystathionine b-lyase (CYSTL), EC 4.4.1.8
   L-cystathionine + H2O => L-homocysteine + Ammonium + Pyruvate  (cytosol)

10. O-succinylhomoserine lyase reversible (SHSL1r)
   L-cysteine + O-Succinyl-L-homoserine <=> L-cystathionine + H+ + Succinate  (cytosol)
   Genes: 563191.3.peg.503

11. O-succinylhomoserine lyase (elimination), reversible (SHSL4r), EC 2.5.1.48, 4.2.99.9, 4.3.1
   H2O + O-Succinyl-L-homoserine <=> 2-Oxobutanoate + H+ + Ammonium + Succinate  (cytosol)
   Genes: 563191.3.peg.503

12. homoserine O-succinyltransferase (HSST), EC 2.3.1.46
   L-homoserine + Succinyl-CoA => CoA + O-Succinyl-L-homoserine  (cytosol)
   Genes: 563191.3.peg.1465

13. O-succinylhomoserine lyase (H2S), irreversible (SHSL2), EC 2.5.1.-, 2.5.1.48
   Hydrogen sulfide + O-Succinyl-L-homoserine => H+ + L-homocysteine + Succinate  (cytosol)
   Genes: 563191.3.peg.503

14. S-ribosylhomocysteine cleavage enzyme (RHCCE), EC 4.4.1.21
   S-Ribosyl-L-homocysteine => 4,5-dihydroxy-2,3-pentanedione + L-homocysteine  (cytosol)
   Genes: 563191.3.peg.118

15. L-Serine Ammonia-Lyase Ec:4.3.1.17 (r0060)
   L-serine => Ammonium + Pyruvate  (cytosol)
   Genes: 563191.3.peg.1066 and 563191.3.peg.1067

Genes: 563191.3.peg.880, 563191.3.peg.1020, 563191.3.peg.1465, 563191.3.peg.1504, 563191.3.peg.503, 563191.3.peg.2015, 563191.3.peg.543, 563191.3.peg.118, 563191.3.peg.1066, 563191.3.peg.1067